Pathway: Propanoate metabolism - Aliivibrio fischeri ES114
KEGG pathway vfi00640
Organism: Aliivibrio fischeri ES114 (Prokaryotes > Bacteria > other Gammaproteobacteria > Aliivibrio)
Derived from the reference map by orthology, which does not show that the pathway is active here.
Class: Metabolism > Carbohydrate metabolism

Reactions:
- Propenoyl-CoA <=> 3-Hydroxypropionyl-CoA. 3-Hydroxypropionyl-CoA <=> Propenoyl-CoA + H2O (R03045, EC 4.2.1.17). Catalysed by 3-hydroxyacyl-CoA dehydrogenase / enoyl-CoA hydratase / 3-hydroxybutyryl-CoA epimerase: fadJ (VF_1810); 3-hydroxyacyl-CoA dehydrogenase / enoyl-CoA hydratase / 3-hydroxybutyryl-CoA epimerase / enoyl-CoA isomerase: fadB (VF_0025).
- (Z)-But-2-ene-1,2,3-tricarboxylate <=> (2S,3R)-3-Hydroxybutane-1,2,3-tricarboxylate. (2S,3R)-3-Hydroxybutane-1,2,3-tricarboxylate <=> (Z)-But-2-ene-1,2,3-tricarboxylate + H2O (R04425, EC 4.2.1.99). Catalysed by aconitate hydratase 2 / 2-methylisocitrate dehydratase: acnB (VF_2158).
- (2S,3R)-3-Hydroxybutane-1,2,3-tricarboxylate <=> Succinate. (2S,3R)-3-Hydroxybutane-1,2,3-tricarboxylate <=> Pyruvate + Succinate (R00409, EC 4.1.3.30). Catalysed by isocitrate/methylisocitrate lyase: aceA (VF_1972).
- Propanoyl-CoA <=> Propionyladenylate. Propionyladenylate + CoA <=> AMP + Propanoyl-CoA (R00926, EC 6.2.1.1). Catalysed by acetyl-CoA synthetase: acs (VF_2383).
- Propionyladenylate <=> Propanoate. ATP + Propanoate <=> Diphosphate + Propionyladenylate (R01354, EC 6.2.1.1). Catalysed by acetyl-CoA synthetase: acs.
- Propanoyl phosphate <=> Propanoyl-CoA. Propanoyl-CoA + Orthophosphate <=> Propanoyl phosphate + CoA (R00921, EC 2.3.1.8). Catalysed by phosphate acetyltransferase: pta (VF_0836).
- 2-Oxobutanoate <=> Propanoyl-CoA. 2-Oxobutanoate + CoA <=> Propanoyl-CoA + Formate (R06987, EC 2.3.1.54). Catalysed by formate C-acetyltransferase: pflB (VF_1590), VF_A0142.
- Enzyme N6-(dihydrolipoyl)lysine => Enzyme N6-(lipoyl)lysine. Enzyme N6-(dihydrolipoyl)lysine + NAD+ <=> Enzyme N6-(lipoyl)lysine + NADH + H+ (R07618, EC 1.8.1.4). Catalysed by dihydrolipoyl dehydrogenase: lpd (VF_2178), VF_2301.
- Propanoate <=> Propanoyl phosphate. ATP + Propanoate <=> ADP + Propanoyl phosphate (R01353, EC 2.7.2.1). Catalysed by acetate kinase: ackA (VF_0837), ackA2 (VF_A0794).
- Propenoyl-CoA => Propanoyl-CoA. Propanoyl-CoA + NADP+ <=> Propenoyl-CoA + NADPH + H+ (R00919, EC 1.3.1.-). Catalysed by acrylyl-CoA reductase (NADPH): yhdH (VF_0023).
- Acetyl-CoA => Malonyl-CoA. ATP + Acetyl-CoA + HCO3- <=> ADP + Orthophosphate + Malonyl-CoA (R00742, EC 6.4.1.2). Catalysed by acetyl-CoA carboxylase, biotin carboxylase subunit: accC (VF_2387); acetyl-CoA carboxylase carboxyl transferase subunit alpha: accA (VF_1946); acetyl-CoA carboxylase carboxyl transferase subunit beta: accD (VF_1695); acetyl-CoA carboxylase biotin carboxyl carrier protein: accB (VF_2386).
- Succinate <=> Succinyl-CoA. ATP + Succinate + CoA <=> ADP + Orthophosphate + Succinyl-CoA (R00405, EC 6.2.1.5). Catalysed by succinyl-CoA synthetase alpha subunit: sucD (VF_0826); succinyl-CoA synthetase beta subunit: sucC (VF_0825).
- Glycerone phosphate => Methylglyoxal. Glycerone phosphate <=> Methylglyoxal + Orthophosphate (R01016, EC 4.2.3.3). Catalysed by methylglyoxal synthase: VF_1621.
- Methylglyoxal => Hydroxyacetone. Methylglyoxal + NADPH + H+ <=> Hydroxyacetone + NADP+ (R02528, EC 1.1.1.-). Catalysed by NADP-dependent alcohol dehydrogenase: yqhD (VF_1678).
